# Peroxisome - Leptolyngbya sp. O-77
KEGG pathway let04146
Organism: Leptolyngbya sp. O-77 (Prokaryotes > Bacteria > Cyanobacteriota > Leptolyngbya)
Derived from the reference map by orthology, which does not show that the pathway is active here.
Class: Cellular Processes > Transport and catabolism

[Genes]
- O77CONTIG1_02164: Long-chain-fatty-acid--CoA ligase FadD15 [K01897; EC 6.2.1.3]
- icd (O77CONTIG1_03703): Isocitrate dehydrogenase [NADP] [K00031; EC 1.1.1.42]
- sodB_1 (O77CONTIG1_04324): Superoxide dismutase [Fe] [K04564; EC 1.15.1.1]
